# Carbapenem biosynthesis - Sphingopyxis macrogoltabida EY-1
KEGG pathway smag00332
Organism: Sphingopyxis macrogoltabida EY-1 (Prokaryotes > Bacteria > Alphaproteobacteria > Sphingopyxis)
Genes are placed on KEGG's reference pathway by orthology. The organism may not use every step.
Class: Metabolism > Biosynthesis of other secondary metabolites

## Reactions
* L-Glutamate => L-Glutamyl 5-phosphate. ATP + L-Glutamate <=> ADP + L-Glutamyl 5-phosphate (R00239, EC 2.7.2.11). Catalysed by glutamate 5-kinase: AN936_01385.
* L-Glutamyl 5-phosphate => L-Glutamate 5-semialdehyde. L-Glutamate 5-semialdehyde + Orthophosphate + NADP+ <=> L-Glutamyl 5-phosphate + NADPH + H+ (R03313, EC 1.2.1.41). Catalysed by glutamate-5-semialdehyde dehydrogenase: proA (AN936_17230).
